ecoli_k12-draft (kshitijtandon/fisabio-gapseq-workshop): L-tryptophan degradation V (side chain pathway)
Organism: an organism or community that the file does not name
46 reactions and 13 genes.

reaction | equation | compartment | EC | gene rule | PMID
rxn00543_c0: Ethanol:NAD+ oxidoreductase | NAD + Ethanol ⇌ H+ + NADH + Acetaldehyde | cytosol | 1.1.1.1 | NP_415757.1 | -
rxn00506_c0: Acetaldehyde:NAD+ oxidoreductase | H2O + NAD + Acetaldehyde → 2 H+ + NADH + Acetate | cytosol | 1.2.1.5 | NP_414846.1 or NP_415816.1 or NP_415903.4 or NP_415933.1 or NP_415961.1 or NP_416042.2 or NP_417147.1 or NP_418045.4 | -
rxn00507_c0: Acetaldehyde:NADP+ oxidoreductase | H2O + NADP + Acetaldehyde → 2 H+ + NADPH + Acetate | cytosol | 1.2.1.4 | NP_414846.1 or NP_415816.1 or NP_415903.4 or NP_415933.1 or NP_415961.1 or NP_416042.2 or NP_417147.1 or NP_418045.4 | -
rxn00653_c0: 3-aminopropanal:NAD+ oxidoreductase | 2 H+ + NADH + beta-Alanine ⇌ H2O + NAD + 3-Aminopropanal | cytosol | 1.2.1.5 | NP_414846.1 or NP_415816.1 or NP_415903.4 or NP_415933.1 or NP_415961.1 or NP_416042.2 or NP_417147.1 or NP_418045.4 | -
rxn00763_c0: Glycerol:NAD+ oxidoreductase | NAD + Glycerol ⇌ H+ + NADH + D-Glyceraldehyde | cytosol | 1.1.1.1 | NP_415757.1 or NP_417485.4 | -
rxn01530_c0: Retinol:NAD+ oxidoreductase | NAD + Retinol ⇌ H+ + NADH + Retinal | cytosol | 1.1.1.1 | NP_415757.1 | -
rxn01710_c0: Propane-1,3-diol:NAD+ 1-oxidoreductase | H+ + NADH + Propanal ⇌ NAD + Optal | cytosol | 1.1.1.1 | NP_415757.1 or NP_416948.4 or NP_417279.2 or YP_026233.1 | -
rxn01902_c0: Phenylethylalcohol:NAD+ oxidoreductase | NAD + 2-phenylethanol ⇌ H+ + NADH + alpha-Tolualdehyde | cytosol | 1.1.1.1 | NP_415757.1 | -
rxn01840_c0: Phenylacetaldehyde:NAD+ oxidoreductase | H2O + NAD + alpha-Tolualdehyde ⇌ H+ + NADH + PACT | cytosol | 1.2.1.39 | NP_414846.1 or NP_415816.1 or NP_415903.4 or NP_415933.1 or NP_415961.1 or NP_416042.2 or NP_417147.1 or NP_418045.4 | -
rxn01841_c0: Aldehyde:NADP+ oxidoreductase | H2O + NADP + alpha-Tolualdehyde ⇌ H+ + NADPH + PACT | cytosol | 1.2.1.5 | NP_414846.1 or NP_415816.1 or NP_415903.4 or NP_415933.1 or NP_415961.1 or NP_416042.2 or NP_417147.1 or NP_418045.4 | -
rxn02364_c0: 3,4-Dihydroxyphenylacetaldehyde:NAD+ oxidoreductase | H2O + NAD + Protocatechuatealdehyde ⇌ 2 H+ + NADH + Homoprotocatechuate | cytosol | 1.2.1.5 | NP_414846.1 or NP_415816.1 or NP_415903.4 or NP_415933.1 or NP_415961.1 or NP_416042.2 or NP_417147.1 or NP_418045.4 | -
rxn02365_c0: 3,4-Dihydroxyphenylacetaldehyde:NADP+ oxidoreductase | H2O + NADP + Protocatechuatealdehyde ⇌ 2 H+ + NADPH + Homoprotocatechuate | cytosol | 1.2.1.5 | NP_414846.1 or NP_415816.1 or NP_415903.4 or NP_415933.1 or NP_415961.1 or NP_416042.2 or NP_417147.1 or NP_418045.4 | -
rxn02996_c0: 4-Hydroxyphenylethanol:NAD+ oxidoreductase | NAD + Tyrosol ⇌ H+ + NADH + 4-Hydroxyphenylacetaldehyde | cytosol | 1.1.1.1 | NP_415757.1 | -
rxn01943_c0: 4-Hydroxyphenylacetaldehyde:NAD+ oxidoreductase | H2O + NAD + 4-Hydroxyphenylacetaldehyde ⇌ 2 H+ + NADH + 4-Hydroxyphenylacetate | cytosol | 1.2.1.5 | NP_414846.1 or NP_415816.1 or NP_415903.4 or NP_415933.1 or NP_415961.1 or NP_416042.2 or NP_417147.1 or NP_418045.4 | -
rxn01944_c0: 4-Hydroxyphenylacetaldehyde:NADP+ oxidoreductase | H2O + NADP + 4-Hydroxyphenylacetaldehyde ⇌ 2 H+ + NADPH + 4-Hydroxyphenylacetate | cytosol | 1.2.1.5 | NP_414846.1 or NP_415816.1 or NP_415903.4 or NP_415933.1 or NP_415961.1 or NP_416042.2 or NP_417147.1 or NP_418045.4 | -
rxn03282_c0: rxn03282 | NAD + 5beta-Cholestane-3alpha,7alpha,26-triol ⇌ H+ + NADH + 3alpha,7alpha-Dihydroxy-5beta-cholestan-26-al | cytosol | 1.1.1.1 | NP_415757.1 | -
rxn03333_c0: 3,4-Dihydroxyphenylethyleneglycol:NAD+ oxidoreductase | NAD + 3,4-Dihydroxyphenylethyleneglycol ⇌ H+ + NADH + 3,4-Dihydroxymandelaldehyde | cytosol | 1.1.1.1 | NP_415757.1 | -
rxn03335_c0: 3,4-Dihydroxymandelaldehyde:NAD+ oxidoreductase | H2O + NAD + 3,4-Dihydroxymandelaldehyde ⇌ 2 H+ + NADH + Dihydroxymandelic acid | cytosol | 1.2.1.5 | NP_414846.1 or NP_415816.1 or NP_415903.4 or NP_415933.1 or NP_415961.1 or NP_416042.2 or NP_417147.1 or NP_418045.4 | -
rxn03336_c0: 3,4-Dihydroxymandelaldehyde:NADP+ oxidoreductase | H2O + NADP + 3,4-Dihydroxymandelaldehyde ⇌ 2 H+ + NADPH + Dihydroxymandelic acid | cytosol | 1.2.1.5 | NP_414846.1 or NP_415816.1 or NP_415903.4 or NP_415933.1 or NP_415961.1 or NP_416042.2 or NP_417147.1 or NP_418045.4 | -
rxn03340_c0: 3-Methoxy-4-hydroxyphenylacetaldehyde:NAD+ oxidoreductase | H2O + NAD + 3-Methoxy-4-hydroxyphenylacetaldehyde ⇌ 2 H+ + NADH + Homovanillate | cytosol | 1.2.1.5 | NP_414846.1 or NP_415816.1 or NP_415903.4 or NP_415933.1 or NP_415961.1 or NP_416042.2 or NP_417147.1 or NP_418045.4 | -
rxn03341_c0: 3-Methoxy-4-hydroxyphenylacetaldehyde:NADP+ oxidoreductase | H2O + NADP + 3-Methoxy-4-hydroxyphenylacetaldehyde ⇌ 2 H+ + NADPH + Homovanillate | cytosol | 1.2.1.5 | NP_414846.1 or NP_415816.1 or NP_415903.4 or NP_415933.1 or NP_415961.1 or NP_416042.2 or NP_417147.1 or NP_418045.4 | -
rxn03343_c0: 3-Methoxy-4-hydroxyphenylglycolaldehyde:NAD+ oxidoreductase | H2O + NAD + 3-Methoxy-4-hydroxyphenylglycolaldehyde ⇌ 2 H+ + NADH + Vanillylmandelic acid | cytosol | 1.2.1.5 | NP_414846.1 or NP_415816.1 or NP_415903.4 or NP_415933.1 or NP_415961.1 or NP_416042.2 or NP_417147.1 or NP_418045.4 | -
rxn03344_c0: 3-Methoxy-4-hydroxyphenylglycolaldehyde:NADP+ oxidoreductase | H2O + NADP + 3-Methoxy-4-hydroxyphenylglycolaldehyde ⇌ 2 H+ + NADPH + Vanillylmandelic acid | cytosol | 1.2.1.5 | NP_414846.1 or NP_415816.1 or NP_415903.4 or NP_415933.1 or NP_415961.1 or NP_416042.2 or NP_417147.1 or NP_418045.4 | -
rxn03400_c0: 3-Methylimidazole acetaldehyde:NAD+ oxidoreductase | H2O + NAD + Methylimidazoleacetaldehyde ⇌ 2 H+ + NADH + Methylimidazoleacetate | cytosol | 1.2.1.5 | NP_414846.1 or NP_415816.1 or NP_415903.4 or NP_415933.1 or NP_415961.1 or NP_416042.2 or NP_417147.1 or NP_418045.4 | -
rxn03955_c0: 3-Methylbutanol:NAD(P) oxidoreductase | NAD + Isoamyl alcohol ⇌ H+ + NADH + 3-Methylbutanal | cytosol | 1.1.1.1 | NP_415757.1 | -
rxn04726_c0: 1-hydroxymethylnaphthalene:NAD+ oxidoreductase | NAD + 1-Naphthalenemethanol ⇌ H+ + NADH + 1-Naphthaldehyde | cytosol | 1.1.1.1 | NP_415757.1 | -
rxn04736_c0: (2-naphthyl)methanol:NAD+ oxidoreductase | NAD + (2-Naphthyl)methanol ⇌ H+ + NADH + 2-Naphthaldehyde | cytosol | 1.1.1.1 | NP_415757.1 | -
rxn04907_c0: Chloral:NAD(P)+ oxidoreductase | NAD + Chloral hydrate → 2 H+ + NADH + Trichloroacetate | cytosol | 1.2.1.5 | NP_414846.1 or NP_415816.1 or NP_415903.4 or NP_415933.1 or NP_415961.1 or NP_416042.2 or NP_417147.1 or NP_418045.4 | -
rxn04908_c0: Trichloroethanol:NAD+ oxidoreductase | H+ + NADH + Chloral hydrate → H2O + NAD + Trichloroethanol | cytosol | 1.1.1.1 | NP_415757.1 | -
rxn08111_c0: aldehyde dehydrogenase [NAD(P)+] | H2O + NAD + Butanal → 2 H+ + NADH + Butyrate | cytosol | 1.2.1.5 | NP_414846.1 or NP_415816.1 or NP_415903.4 or NP_415933.1 or NP_415961.1 or NP_416042.2 or NP_417147.1 or NP_418045.4 | -
rxn09882_c0: aldehyde dehydrogenase (indole-3-acetaldehyde, NADP), mitochondrial | H2O + NADP + Indoleacetaldehyde ⇌ 2 H+ + NADPH + Indoleacetate | cytosol | 1.2.1.5 | NP_414846.1 or NP_415816.1 or NP_415903.4 or NP_415933.1 or NP_415961.1 or NP_416042.2 or NP_417147.1 or NP_418045.4 | -
rxn09956_c0: aldehyde dehydrogenase [NAD(P)+] | H2O + NAD + Decanal ⇌ 2 H+ + NADH + Decanoate | cytosol | 1.2.1.5 | NP_414846.1 or NP_415816.1 or NP_415903.4 or NP_415933.1 or NP_415961.1 or NP_416042.2 or NP_417147.1 or NP_418045.4 | -
rxn09958_c0: aldehyde dehydrogenase [NAD(P)+] | H2O + NAD + Dodecanal ⇌ 2 H+ + NADH + ddca | cytosol | 1.2.1.5 | NP_414846.1 or NP_415816.1 or NP_415903.4 or NP_415933.1 or NP_415961.1 or NP_416042.2 or NP_417147.1 or NP_418045.4 | -
rxn09960_c0: aldehyde dehydrogenase [NAD(P)+] | H2O + NAD + tetradecanal ⇌ 2 H+ + NADH + Myristic acid | cytosol | 1.2.1.5 | NP_414846.1 or NP_415816.1 or NP_415903.4 or NP_415933.1 or NP_415961.1 or NP_416042.2 or NP_417147.1 or NP_418045.4 | -
rxn09972_c0: aldehyde dehydrogenase [NAD(P)+] | H2O + NAD + pentanal ⇌ 2 H+ + NADH + Valerate | cytosol | 1.2.1.5 | NP_414846.1 or NP_415816.1 or NP_415903.4 or NP_415933.1 or NP_415961.1 or NP_416042.2 or NP_417147.1 or NP_418045.4 | -
rxn09973_c0: aldehyde dehydrogenase [NAD(P)+] | H2O + NAD + hexanal ⇌ 2 H+ + NADH + Hexanoate | cytosol | 1.2.1.5 | NP_414846.1 or NP_415816.1 or NP_415903.4 or NP_415933.1 or NP_415961.1 or NP_416042.2 or NP_417147.1 or NP_418045.4 | -
rxn09974_c0: aldehyde dehydrogenase [NAD(P)+] | H2O + NAD + Heptanal ⇌ 2 H+ + NADH + HPA | cytosol | 1.2.1.5 | NP_414846.1 or NP_415816.1 or NP_415903.4 or NP_415933.1 or NP_415961.1 or NP_416042.2 or NP_417147.1 or NP_418045.4 | -
rxn09977_c0: aldehyde dehydrogenase [NAD(P)+] | H2O + NAD + nonanal ⇌ 2 H+ + NADH + Nonanoate | cytosol | 1.2.1.5 | NP_414846.1 or NP_415816.1 or NP_415903.4 or NP_415933.1 or NP_415961.1 or NP_416042.2 or NP_417147.1 or NP_418045.4 | -
rxn11809_c0: alcophosphamide:NAD+ oxidoreductase | H+ + NADH + Aldophosphamide ⇌ NAD + Alcophosphamide | cytosol | 1.1.1.1 | NP_415757.1 | -
rxn11810_c0: carboxyphosphamide:NAD+ oxidoreductase | H2O + NAD + Aldophosphamide ⇌ 2 H+ + NADH + Carboxyphosphamide | cytosol | 1.2.1.5 | NP_414846.1 or NP_415816.1 or NP_415903.4 or NP_415933.1 or NP_415961.1 or NP_416042.2 or NP_417147.1 or NP_418045.4 | -
rxn11811_c0: carboxyphosphamide:NADP+ oxidoreductase | H2O + NADP + Aldophosphamide ⇌ 2 H+ + NADPH + Carboxyphosphamide | cytosol | 1.2.1.5 | NP_414846.1 or NP_415816.1 or NP_415903.4 or NP_415933.1 or NP_415961.1 or NP_416042.2 or NP_417147.1 or NP_418045.4 | -
rxn11834_c0: 2-phenyl-1,3-propanediol monocarbamate:NAD+ oxidoreductase | NAD + 2-Phenyl-1,3-propanediol monocarbamate ⇌ H+ + NADH + 3-Carbamoyl-2-phenylpropionaldehyde | cytosol | 1.1.1.1 | NP_415757.1 | -
rxn11835_c0: 3-carbamoyl-2-phenylpropionaldehyde:NAD+ oxidoreductase | H2O + NAD + 3-Carbamoyl-2-phenylpropionaldehyde ⇌ 2 H+ + NADH + 3-Carbamoyl-2-phenylpropionic acid | cytosol | 1.2.1.5 | NP_414846.1 or NP_415816.1 or NP_415903.4 or NP_415933.1 or NP_415961.1 or NP_416042.2 or NP_417147.1 or NP_418045.4 | -
rxn11838_c0: 4-hydroxy-5-phenyltetrahydro-1,3-oxazin-2-one:NAD+ oxidoreductase | NAD + 4-Hydroxy-5-phenyltetrahydro-1,3-oxazin-2-one ⇌ H+ + NADH + 5-Phenyl-1,3-oxazinane-2,4-dione | cytosol | 1.1.1.1 | NP_415757.1 | -
rxn14054_c0: trans-3-Chloro-2-propene-1-ol:NAD+ oxidoreductase | NAD + trans-3-Chloro-2-propene-1-ol ⇌ H+ + NADH + 3-Chloroallyl aldehyde | cytosol | 1.1.1.1 | NP_415757.1 | -
rxn14089_c0: cis-3-Chloro-2-propene-1-ol:NAD+ oxidoreductase | NAD + cis-3-Chloro-2-propene-1-ol ⇌ H+ + NADH + cis-3-Chloroallyl aldehyde | cytosol | 1.1.1.1 | NP_415757.1 | -